One subsystem of GCA_900537995.1 (dienerlab/2026_strain_course), a genome-scale metabolic model of an organism or community that the file does not name: 5 reactions and 4 genes.

1. 6-Phospho-D-gluconate hydro-lyase(2-dehydro-3-deoxy-6-phospho-D-gluconate-forming), EC 4.2.1.12
   6-Phospho-D-gluconate => H2O + 2-Keto-3-deoxy-6-phosphogluconate  (cytosol)
   Genes: LR027880_1_2872

2. 2-dehydro-3-deoxy-D-gluconate-6-phosphate D-glyceraldehyde-3-phosphate-lyase, EC 4.1.2.55, 4.1.2.14
   2-Keto-3-deoxy-6-phosphogluconate <=> Pyruvate + Glyceraldehyde3-phosphate  (cytosol)
   Genes: LR027880_1_933

3. 2-dehydro-3-deoxy-D-galactonate-6-phosphate D-glyceraldehyde-3-phosphate-lyase (pyruvate-forming), EC 4.1.2.55, 4.1.2.14
   2-Dehydro-3-deoxy-D-galactonate 6-phosphate <=> Pyruvate + Glyceraldehyde3-phosphate  (cytosol)
   Genes: LR027880_1_933

4. D-4-Hydroxy-2-oxoglutarate glyoxylate-lyase, EC 4.1.1.112
   (2R)-2-hydroxy-4-oxopentanedioate <=> Pyruvate + Glyoxalate  (cytosol)
   Genes: LR027880_1_2069 or LR027880_1_2070 or LR027880_1_933

5. 6-Phospho-D-gluconate hydro-lyase(2-dehydro-3-deoxy-6-phospho-D-gluconate-forming), EC 4.2.1.12
   6-Phospho-D-gluconate => H2O + 2-Dehydro-3-deoxy-D-galactonate 6-phosphate  (cytosol)
   Genes: LR027880_1_2872

Subsystem: Entner-Doudoroff shunt